Cardiolipin Biosynthesis CL(18:1(9Z)/18:1(11Z)/22:0/22:0) (SMP0099426, PW100449)

Organism: Drosophila melanogaster
Category: Metabolic

Summary
Cardiolipin (CL) is an important component of the inner mitochondrial membrane where it constitutes about 20% of the total lipid composition. It is essential for the optimal function of numerous enzymes that are involved in mitochondrial energy metabolism (Wikipedia). Cardiolipin biosynthesis occurs mainly in the mitochondria, but there also exists an alternative synthesis route for CDP-diacylglycerol that takes place in the endoplasmic reticulum. This second route may supplement this pathway. All membrane-localized enzymes are coloured dark green in the image. First, dihydroxyacetone phosphate (or glycerone phosphate) from glycolysis is used by the cytosolic enzyme glycerol-3-phosphate dehydrogenase [NAD(+)] to synthesize sn-glycerol 3-phosphate. Second, the mitochondrial outer membrane enzyme glycerol-3-phosphate acyltransferase esterifies an acyl-group to the sn-1 position of sn-glycerol 3-phosphate to form 1-acyl-sn-glycerol 3-phosphate (lysophosphatidic acid or LPA). Third, the enzyme 1-acyl-sn-glycerol-3-phosphate acyltransferase converts LPA into phosphatidic acid (PA or 1,2-diacyl-sn-glycerol 3-phosphate) by esterifying an acyl-group to the sn-2 position of the glycerol backbone. PA is then transferred to the inner mitochondrial membrane to continue cardiolipin synthesis. Fourth, magnesium-dependent phosphatidate cytidylyltransferase catalyzes the conversion of PA into CDP-diacylglycerol. Fifth, CDP-diacylglycerol--glycerol-3-phosphate 3-phosphatidyltransferase synthesizes phosphatidylglycerophosphate (PGP). Sixth, phosphatidylglycerophosphatase and protein-tyrosine phosphatase dephosphorylates PGP to form phosphatidylglycerol (PG). Last, cardiolipin synthase catalyzes the synthesis of cardiolipin by transferring a phosphatidyl group from a second CDP-diacylglycerol to PG. It requires a divalent metal cation cofactor.

Proteins
Phosphatidate cytidylyltransferase (CdsA-RA, B6IDT4); BcDNA.GH07066 (mino, Q9Y137); 1-acyl-sn-glycerol-3-phosphate acyltransferase (Agpat1, Q9VYJ4); Glycerol-3-phosphate dehydrogenase [NAD(+)], cytoplasmic (Gpdh, Q9VML0); CDP-diacylglycerol--glycerol-3-phosphate 3-phosphatidyltransferase (PL D, Q9VE36); Phosphatidylglycerophosphatase and protein-tyrosine phosphatase 1 (PTPMT1, Q9VCI6); Probable cardiolipin synthase (CMP-forming) (CLS, Q9VBN4)

Metabolites
CDP-DG(18:1(9Z)/18:1(11Z)); CDP-DG(22:0/22:0); CL(18:1(9Z)/18:1(11Z)/22:0/22:0); Coenzyme A; Cytidine monophosphate; Cytidine triphosphate; Dihydroxyacetone phosphate; Glycerol 3-phosphate; Hydrogen Ion; LPA(18:1(9Z)/0:0); NAD; NADH; Oleoyl-CoA; PA(18:1(9Z)/18:1(11Z)); PG(18:1(9Z)/18:1(11Z)); PGP(18:1(9Z)/18:1(11Z)); Phosphate; Pyrophosphate; Water; cis-Vaccenoyl-CoA

Reactions and transport
1. NADH + Dihydroxyacetone phosphate + Hydrogen Ion => NAD + Glycerol 3-phosphate; catalyst: Glycerol-3-phosphate dehydrogenase [NAD(+)], cytoplasmic (Gpdh)
2. Oleoyl-CoA + Glycerol 3-phosphate => Coenzyme A + LPA(18:1(9Z)/0:0); catalyst: BcDNA.GH07066 (mino)
3. LPA(18:1(9Z)/0:0) + cis-Vaccenoyl-CoA => Coenzyme A + PA(18:1(9Z)/18:1(11Z)); catalyst: 1-acyl-sn-glycerol-3-phosphate acyltransferase (Agpat1)
4. Transport: PA(18:1(9Z)/18:1(11Z)) [Mitochondrial Outer Membrane] => PA(18:1(9Z)/18:1(11Z)) [Mitochondrial Inner Membrane]
5. Cytidine triphosphate + PA(18:1(9Z)/18:1(11Z)) => CDP-DG(18:1(9Z)/18:1(11Z)) + Pyrophosphate; catalyst: Phosphatidate cytidylyltransferase (CdsA-RA); EC 2.7.7.41
6. CDP-DG(18:1(9Z)/18:1(11Z)) + Glycerol 3-phosphate => Cytidine monophosphate + PGP(18:1(9Z)/18:1(11Z)); catalyst: CDP-diacylglycerol--glycerol-3-phosphate 3-phosphatidyltransferase (PL D); EC 2.7.8.5
7. Water + PGP(18:1(9Z)/18:1(11Z)) => PG(18:1(9Z)/18:1(11Z)) + Phosphate; catalyst: Phosphatidylglycerophosphatase and protein-tyrosine phosphatase 1 (PTPMT1)
8. PG(18:1(9Z)/18:1(11Z)) + CDP-DG(22:0/22:0) => Cytidine monophosphate + CL(18:1(9Z)/18:1(11Z)/22:0/22:0); catalyst: Probable cardiolipin synthase (CMP-forming) (CLS)

Linked pathways
Glycolysis via Dihydroxyacetone phosphate